A KEGG organism pathway
Organism: Arthrobacter sp. QXT-31 (Prokaryotes > Bacteria > Actinomycetota > Arthrobacter)
Genes are placed on KEGG's reference pathway by orthology. The organism may not use every step.

## Reaction sequence 1 (genes listed for only part of it)
1. CO2 + D-Ribulose 1,5-bisphosphate => 3-Phospho-D-glycerate. Reaction R00024. No gene is listed for this step.
2. 3-Phospho-D-glycerate => 3-Phospho-D-glyceroyl phosphate. ATP + 3-Phospho-D-glycerate <=> ADP + 3-Phospho-D-glyceroyl phosphate (R01512, EC 2.7.2.3). Catalysed by phosphoglycerate kinase: BWQ92_21845.
3. 3-Phospho-D-glyceroyl phosphate => D-Glyceraldehyde 3-phosphate. D-Glyceraldehyde 3-phosphate + Orthophosphate + NAD+ <=> 3-Phospho-D-glyceroyl phosphate + NADH + H+ (R01061, EC 1.2.1.12). Catalysed by glyceraldehyde 3-phosphate dehydrogenase (phosphorylating): BWQ92_21850, BWQ92_19695, BWQ92_09830.
4. D-Glyceraldehyde 3-phosphate <=> Glycerone phosphate (R01015, EC 5.3.1.1). Catalysed by triosephosphate isomerase (TIM): BWQ92_21840.
5. D-Glyceraldehyde 3-phosphate + Glycerone phosphate => D-Fructose 1,6-bisphosphate. Reaction R01068. No gene is listed for this step.
6. D-Fructose 1,6-bisphosphate => D-Fructose 6-phosphate. D-Fructose 1,6-bisphosphate + H2O <=> D-Fructose 6-phosphate + Orthophosphate (R00762, EC 3.1.3.11). Catalysed by fructose-1,6-bisphosphatase II: BWQ92_03885.
7. D-Fructose 6-phosphate + D-Glyceraldehyde 3-phosphate <=> D-Erythrose 4-phosphate + D-Xylulose 5-phosphate (R01067, EC 2.2.1.1). Catalysed by transketolase: BWQ92_21800, BWQ92_11360, BWQ92_11365, BWQ92_09715.
8. D-Erythrose 4-phosphate + Glycerone phosphate => Sedoheptulose 1,7-bisphosphate. Reaction R01829. No gene is listed for this step.
9. From the product of step 7: D-Erythrose 4-phosphate + D-Fructose 6-phosphate => Sedoheptulose 7-phosphate + D-Glyceraldehyde 3-phosphate. Sedoheptulose 7-phosphate + D-Glyceraldehyde 3-phosphate <=> D-Erythrose 4-phosphate + D-Fructose 6-phosphate (R08575, EC 2.2.1.2). Catalysed by transaldolase: BWQ92_21805, BWQ92_09710.
10. From the product of step 8: Sedoheptulose 1,7-bisphosphate => Sedoheptulose 7-phosphate. Reaction R01845. No gene is listed for this step.
11. Sedoheptulose 7-phosphate + D-Glyceraldehyde 3-phosphate <=> D-Ribose 5-phosphate + D-Xylulose 5-phosphate (R01641, EC 2.2.1.1). Catalysed by transketolase: BWQ92_21800, BWQ92_11360, BWQ92_11365, BWQ92_09715.
12. D-Ribose 5-phosphate <=> D-Ribulose 5-phosphate (R01056, EC 5.3.1.6). Catalysed by ribose 5-phosphate isomerase B: BWQ92_06615, BWQ92_05655, BWQ92_11390, BWQ92_12025, BWQ92_09690, BWQ92_09700, BWQ92_19820, BWQ92_14550.
13. From the product of step 11: D-Xylulose 5-phosphate => D-Ribulose 5-phosphate. D-Ribulose 5-phosphate <=> D-Xylulose 5-phosphate (R01529, EC 5.1.3.1). Catalysed by ribulose-phosphate 3-epimerase: BWQ92_01565, BWQ92_09705.
14. D-Ribulose 5-phosphate => D-Ribulose 1,5-bisphosphate. Reaction R01523. No gene is listed for this step.

## Further reactions
- Phosphoenolpyruvate => Oxaloacetate. Orthophosphate + Oxaloacetate <=> H2O + Phosphoenolpyruvate + CO2 (R00345, EC 4.1.1.31). Catalysed by phosphoenolpyruvate carboxylase: BWQ92_07170.

This pathway is Carbon fixation in photosynthetic organisms - Arthrobacter sp. QXT-31.
KEGG pathway arq00710
Class: Metabolism > Energy metabolism
